One subsystem of Ec_iAF1260 (SophiaSantos/biomass_pertubation), a genome-scale metabolic model of Escherichia coli str. K-12 substr. MG1655: 10 reactions and 13 genes.

reaction | equation | compartment | EC | gene rule | PMID
glucose 6 phosphate dehydrogenase | Nicotinamide adenine dinucleotide phosphate + D Glucose 6 phosphate <-> H + Nicotinamide adenine dinucleotide phosphate reduced + 6 phospho D glucono 1 5 lactone | cytosol | 1.1.1.363, 1.1.1.49 | zwf | -
6 phosphogluconolactonase | 6 phospho D glucono 1 5 lactone + H2O -> H + 6 Phospho D gluconate | cytosol | 3.1.1.31 | pgl | -
phosphogluconate dehydrogenase | Nicotinamide adenine dinucleotide phosphate + 6 Phospho D gluconate -> CO2 + D Ribulose 5 phosphate + Nicotinamide adenine dinucleotide phosphate reduced | cytosol | 1.1.1.351, 1.1.1.44 | gnd | -
ribose 5 phosphate isomerase | alpha D Ribose 5 phosphate <-> D Ribulose 5 phosphate | cytosol | 5.3.1.6 | rpiA or rpiB | -
ribulose 5 phosphate 3 epimerase | D Ribulose 5 phosphate <-> D Xylulose 5 phosphate | cytosol | 5.1.3.1 | rpe or sgcE | -
transketolase | D Xylulose 5 phosphate + alpha D Ribose 5 phosphate <-> Glyceraldehyde 3 phosphate + Sedoheptulose 7 phosphate | cytosol | 2.2.1.1 | tktA or tktB | -
transketolase | D Xylulose 5 phosphate + D Erythrose 4 phosphate <-> Glyceraldehyde 3 phosphate + D Fructose 6 phosphate | cytosol | 2.2.1.1 | tktA or tktB | -
transaldolase | Glyceraldehyde 3 phosphate + Sedoheptulose 7 phosphate <-> D Fructose 6 phosphate + D Erythrose 4 phosphate | cytosol | 2.2.1.2 | talA or talB | -
6 phosphogluconate dehydratase | 6 Phospho D gluconate -> 2 Dehydro 3 deoxy D gluconate 6 phosphate + H2O | cytosol | 4.2.1.12 | edd | -
2 dehydro 3 deoxy phosphogluconate aldolase | 2 Dehydro 3 deoxy D gluconate 6 phosphate -> Glyceraldehyde 3 phosphate + Pyruvate | cytosol | 4.1.2.14, 4.1.2.55 | eda | -

Subsystem: Pentose Phosphate Pathway